One subsystem of 5C01 (sirno/niche_expansion_data), a genome-scale metabolic model of an organism or community that the file does not name: 5 reactions and 9 genes.
The model file names no subsystems; reactions are grouped by the subsystem or pathway that their identifiers have in BiGG, VMH, KEGG or MetaCyc, so a group may be only a fragment of its pathway.

1. Malate synthase, EC 2.3.3.9
   Acetyl-CoA + Glyoxylate + H2O → CoA + H+ + L-Malate  (cytosol)
   Genes: SEED_fig_1060_9_peg_1471

2. Malic enzyme (NADP), EC 1.1.1.40
   L-Malate + NADP+ → CO2 + NADPH + Pyruvate  (cytosol)
   Genes: SEED_fig_1060_9_peg_3146 or SEED_fig_1060_9_peg_3986

3. Inorganic diphosphatase, EC 3.6.1.1
   H2O + Diphosphate → H+ + 2 Phosphate  (cytosol)
   Genes: SEED_fig_1060_9_peg_2646 or SEED_fig_1060_9_peg_2753 or SEED_fig_1060_9_peg_346 or SEED_fig_1060_9_peg_4559 or SEED_fig_1060_9_peg_850

4. Inorganic triphosphatase, EC 3.6.1.25
   H2O + Inorganic triphosphate → H+ + Phosphate + Diphosphate  (cytosol)
   Genes: SEED_fig_1060_9_peg_2646 or SEED_fig_1060_9_peg_2753 or SEED_fig_1060_9_peg_850

5. Phosphoenolpyruvate carboxykinase, EC 4.1.1.49
   ATP + Oxaloacetate → ADP + CO2 + Phosphoenolpyruvate  (cytosol)
   Genes: SEED_fig_1060_9_peg_474

Genes: SEED_fig_1060_9_peg_1471, SEED_fig_1060_9_peg_3146, SEED_fig_1060_9_peg_3986, SEED_fig_1060_9_peg_2646, SEED_fig_1060_9_peg_2753, SEED_fig_1060_9_peg_346, SEED_fig_1060_9_peg_4559, SEED_fig_1060_9_peg_850, SEED_fig_1060_9_peg_474

Subsystem: Anaplerotic Reactions